Lachnobacterium_bovis_NK4B19_[LacbovNK4B19_FD]-draft (thh32/MiMiC2): L-serine degradation
Organism: Lachnobacterium bovis NK4B19
3 reactions and 2 genes.

reaction | equation | compartment | EC | gene rule | PMID
L-serine ammonia-lyase | L-Serine => Pyruvate + NH3 | cytosol | 4.3.1.19, 4.2.1.16 | scaffold00005_52930_54114 or scaffold00027_23110_22247 | -
L-Serine hydro-lyase (deaminating) | L-Serine <=> H2O + Dehydroalanine | cytosol | 4.3.1.17, 4.2.1.13 | scaffold00027_23110_22247 | -
2-Aminoacrylate aminohydrolase | H2O + Dehydroalanine => Pyruvate + NH3 | cytosol | 4.3.1.17, 4.2.1.13 | scaffold00027_23110_22247 | -

Genes: scaffold00005_52930_54114, scaffold00027_23110_22247